Cell Envelope Biosynthesis in an organism or community that the file does not name
Subsystem of SRR9220513.asm1 (Gibbons-Lab/2021_microbiome_course_data), a genome-scale metabolic model of an organism or community that the file does not name. It holds 40 reactions and 26 genes.
The model file names no subsystems; reactions are grouped by the subsystem or pathway that their identifiers have in BiGG, VMH, KEGG or MetaCyc, so a group may be only a fragment of its pathway.

- (R)-3-Hydroxyoctanoyl-[acyl-carrier protein] => H2O + Trans-Oct-2-enoyl-[acyl-carrier protein] in the cytosol. 3-hydroxyacyl-[acyl-carrier-protein] dehydratase (n-C8:0) (EC 2.3.1.-, 2.3.1.85, 2.3.1.86, 4.2.1.58, 4.2.1.59, 4.2.1.61), encoded by k141_119_40. KEGG R04537; MetaNetX MNXR94888.
- H+ + NADH + Trans-Oct-2-enoyl-[acyl-carrier protein] => NAD+ + Octanoyl-ACP (n-C8:0ACP) in the cytosol. Enoyl-[acyl-carrier-protein] reductase (NADH) (n-C8:0) (EC 2.3.1.-), encoded by k141_88_7. MetaNetX MNXR97867.
- H2O + Octanoyl-ACP (n-C8:0ACP) => Acyl carrier protein + H+ + Octanoate (n-C8:0) in the cytosol. Fatty-acyl-ACP hydrolase (EC 3.1.2.21), no gene assigned. MetaNetX MNXR99125.
- Acyl carrier protein + ATP + Tetradecenoate (n-C14:1) => AMP + Diphosphate + Cis-tetradec-7-enoyl-[acyl-carrier protein] (n-C14:1) in the cytosol. Acyl-[acyl-carrier-protein] synthetase  (n-C14:1) (EC 6.2.1.20), encoded by k141_190_40. MetaNetX MNXR95141.
- H2O + Cis-tetradec-7-enoyl-[acyl-carrier protein] (n-C14:1) => Acyl carrier protein + H+ + Tetradecenoate (n-C14:1) in the cytosol. Fatty-acyl-ACP hydrolase (EC 3.1.2.14), encoded by k141_31_130. MetaNetX MNXR99093.
- Acyl carrier protein + ATP + Hexadecenoate (n-C16:1) => AMP + Cis-hexadec-9-enoyl-[acyl-carrier protein] (n-C16:1) + Diphosphate in the cytosol. Acyl-[acyl-carrier-protein] synthetase  (n-C16:1), encoded by k141_190_40. MetaNetX MNXR95143.
- H2O + Cis-hexadec-9-enoyl-[acyl-carrier protein] (n-C16:1) => Acyl carrier protein + H+ + Hexadecenoate (n-C16:1) in the cytosol. Fatty-acyl-ACP hydrolase (EC 3.1.2.14), encoded by k141_31_130. MetaNetX MNXR99103.
- Acyl carrier protein + ATP + Dodecanoate (n-C12:0) => AMP + Dodecanoyl-ACP (n-C12:0ACP) + Diphosphate in the cytosol. Acyl-[acyl-carrier-protein] synthetase  (n-C12:0) (EC 6.2.1.), encoded by k141_190_40. MetaNetX MNXR95146.
- Dodecanoyl-ACP (n-C12:0ACP) + H2O => Acyl carrier protein + Dodecanoate (n-C12:0) + H+ in the cytosol. Fatty-acyl-ACP hydrolase (EC 3.1.2.21), encoded by k141_31_130. MetaNetX MNXR99087.
- Acyl carrier protein + ATP + Octanoate (n-C8:0) => AMP + Octanoyl-ACP (n-C8:0ACP) + Diphosphate in the cytosol. Acyl-[acyl-carrier-protein] synthetase  (n-C8:0) (EC 6.2.1.), encoded by k141_190_40. MetaNetX MNXR95148.
- H+ + NADPH + Trans-Oct-2-enoyl-[acyl-carrier protein] => NADP+ + Octanoyl-ACP (n-C8:0ACP) in the cytosol. Enoyl-[acyl-carrier-protein] reductase (NADPH) (n-C8:0) (EC 2.3.1.86), encoded by k141_88_7. MetaNetX MNXR97868.
- 2 D-Alanine + ATP <=> ADP + D-Alanyl-D-alanine + H+ + Phosphate in the cytosol. D-alanine-D-alanine ligase (reversible) (EC 6.3.2.4), encoded by k141_72_55. Rhea 11224, 11225; KEGG R01150; MetaNetX MNXR95678.
- D-Alanyl-D-alanine + ATP + UDP-N-acetylmuramoyl-L-alanyl-D-gamma-glutamyl-meso-2,6-diaminopimelate => ADP + H+ + Phosphate + UDP-N-acetylmuramoyl-L-alanyl-D-glutamyl-meso-2,6-diaminopimeloyl-D-alanyl-D-alanine in the cytosol. UDP-N-acetylmuramoyl-L-alanyl-D-glutamyl-meso-2,6-diaminopimeloyl-D-alanyl-D-alanine synthetase (EC 6.3.2.10), encoded by k141_72_56. MetaNetX MNXR105094.
- Undecaprenyl phosphate + UDP-N-acetylmuramoyl-L-alanyl-D-glutamyl-meso-2,6-diaminopimeloyl-D-alanyl-D-alanine => Undecaprenyl-diphospho-N-acetylmuramoyl-L-alanyl-D-glutamyl-meso-2,6-diaminopimeloyl-D-alanyl-D-alanine + UMP in the cytosol. Phospho-N-acetylmuramoyl-pentapeptide-transferase (meso-2,6-diaminopimelate) (EC 2.7.8.13), encoded by k141_125_12. MetaNetX MNXR102373.
- UDP-N-acetyl-D-glucosamine + Undecaprenyl-diphospho-N-acetylmuramoyl-L-alanyl-D-glutamyl-meso-2,6-diaminopimeloyl-D-alanyl-D-alanine => H+ + Undecaprenyl-diphospho-N-acetylmuramoyl-(N-acetylglucosamine)-L-ala-D-glu-meso-2,6-diaminopimeloyl-D-ala-D-ala + UDP in the cytosol. UDP-N-acetylglucosamine-N-acetylmuramyl-(pentapeptide)pyrophosphoryl-undecaprenol N-acetylglucosamine transferase (EC 2.4.1.227), encoded by k141_125_10. Rhea 31227, 31228; KEGG R05032, R06174; MetaNetX MNXR139325.
- Dodecanoyl-CoA (n-C12:0CoA) + H2O => CoA + Dodecanoate (n-C12:0) + H+ in the cytosol. Fatty-acid-CoA thioesterase (dodecanoate) (EC 3.1.2.2), no gene assigned. MetaNetX MNXR99128.
- H2O + Tetradecanoyl-CoA (n-C14:0CoA) => CoA + H+ + Tetradecanoate (n-C14:0) in the cytosol. Fatty-acid-CoA thioesterase (tetradecanoate) (EC 3.1.2.2), no gene assigned. MetaNetX MNXR99129.
- H2O + Palmitoyl-CoA (n-C16:0CoA) => CoA + H+ + Hexadecanoate (n-C16:0) in the cytosol. Fatty-acid-CoA thioesterase (hexadecanoate) (EC 3.1.2.2, 3.1.2.22), no gene assigned. Rhea 16645, 16646; KEGG R01274; MetaNetX MNXR99131.
- H2O + Stearoyl-CoA (n-C18:0CoA) => CoA + H+ + Octadecanoate (n-C18:0) in the cytosol. Fatty-acid-CoA thioesterase (octadecanoate) (EC 3.1.2.2), no gene assigned. Rhea 30139, 30140; KEGG R08174; MetaNetX MNXR99133.
- H2O + Octadecenoyl-CoA (n-C18:1CoA) => CoA + H+ + Octadecenoate (n-C18:1) in the cytosol. Fatty-acid-CoA thioesterase (octadecenoate), no gene assigned. MetaNetX MNXR99134.
- ATP [cytosol] + CoA [cytosol] + H+ [periplasm] + Tetradecenoate (n-C14:1) [periplasm] => AMP [cytosol] + H+ [cytosol] + Diphosphate [cytosol] + Tetradecenoyl-CoA (n-C14:1CoA) [cytosol]. Fatty-acid-CoA ligase (tetradecenoate transport via vectoral Co-A coupling), no gene assigned. MetaNetX MNXR99149.
- H2O + Tetradecenoyl-CoA (n-C14:1CoA) => CoA + H+ + Tetradecenoate (n-C14:1) in the cytosol. Fatty-acid-CoA thioesterase (tetradecenoate), no gene assigned. MetaNetX MNXR99130.
- ATP [cytosol] + CoA [cytosol] + H+ [periplasm] + Hexadecenoate (n-C16:1) [periplasm] => AMP [cytosol] + H+ [cytosol] + Hexadecenoyl-CoA (n-C16:1CoA) [cytosol] + Diphosphate [cytosol]. Fatty-acid-CoA ligase (hexadecenoate transport via vectoral Co-A coupling), no gene assigned. MetaNetX MNXR99158.
- H2O + Hexadecenoyl-CoA (n-C16:1CoA) => CoA + H+ + Hexadecenoate (n-C16:1) in the cytosol. Fatty-acid-CoA thioesterase (hexadecenoate), no gene assigned. MetaNetX MNXR99132.
- Acetyl-CoA + D-Glucosamine 1-phosphate => N-Acetyl-D-glucosamine 1-phosphate + CoA + H+ in the cytosol. Glucosamine-1-phosphate N-acetyltransferase (EC 2.3.1.157, 2.3.1.4), encoded by k141_52_20. MetaNetX MNXR99841.
- N-Acetyl-D-glucosamine 1-phosphate + H+ + UTP => Diphosphate + UDP-N-acetyl-D-glucosamine in the cytosol. UDP-N-acetylglucosamine diphosphorylase (EC 2.7.7.23), encoded by k141_52_20. MetaNetX MNXR105033.
- Phosphoenolpyruvate + UDP-N-acetyl-D-glucosamine => Phosphate + UDP-N-acetyl-3-O-(1-carboxyvinyl)-D-glucosamine in the cytosol. UDP-N-acetylglucosamine 1-carboxyvinyltransferase (EC 2.5.1.7), encoded by k141_50_2 or k141_82_11. Rhea 18681, 18682; KEGG R00660; MetaNetX MNXR105032.
- H+ + NADPH + UDP-N-acetyl-3-O-(1-carboxyvinyl)-D-glucosamine => NADP+ + UDP-N-acetylmuramate in the cytosol. UDP-N-acetylenolpyruvoylglucosamine reductase (EC 1.3.1.98), encoded by k141_131_13. Rhea 12248, 12249; KEGG R03192; MetaNetX MNXR141027.
- L-Alanine + ATP + UDP-N-acetylmuramate => ADP + H+ + Phosphate + UDP-N-acetylmuramoyl-L-alanine in the cytosol. UDP-N-acetylmuramoyl-L-alanine synthetase (EC 6.3.2.8), encoded by k141_130_42. Rhea 23372, 23373; KEGG R03193; MetaNetX MNXR141024.
- ATP + D-Glutamate + UDP-N-acetylmuramoyl-L-alanine => ADP + H+ + Phosphate + UDP-N-acetylmuramoyl-L-alanyl-D-glutamate in the cytosol. UDP-N-acetylmuramoyl-L-alanyl-D-glutamate synthetase (EC 6.3.2.9), encoded by k141_125_11. Rhea 16429, 16430; KEGG R02783; MetaNetX MNXR105038.
- Meso-2,6-Diaminoheptanedioate + ATP + UDP-N-acetylmuramoyl-L-alanyl-D-glutamate => ADP + H+ + Phosphate + UDP-N-acetylmuramoyl-L-alanyl-D-gamma-glutamyl-meso-2,6-diaminopimelate in the cytosol. UDP-N-acetylmuramoyl-L-alanyl-D-glutamyl-meso-2,6-diaminopimelate synthetase (EC 6.3.2.13), encoded by k141_125_11 or k141_36_43 or k141_72_56. MetaNetX MNXR105013.
- D-Glucose 1-phosphate + H+ + UTP => Diphosphate + UDPglucose in the cytosol. UTP-glucose-1-phosphate uridylyltransferase (irreversible) (EC 2.7.7.64, 2.7.7.9), encoded by k141_166_27 or k141_171_17 or k141_50_35 or (k141_171_17 and k141_50_35). Rhea 19889, 19890; KEGG R00289; MetaNetX MNXR143121.
- D-Fructose 6-phosphate + L-Glutamine => D-Glucosamine 6-phosphate + L-Glutamate in the cytosol. Glutamine-fructose-6-phosphate transaminase (EC 2.6.1.16), encoded by k141_114_13 or k141_154_2. MetaNetX MNXR100107.
- D-Glucosamine 1-phosphate <=> D-Glucosamine 6-phosphate in the cytosol. Phosphoglucosamine mutase (EC 5.4.2.10), encoded by k141_67_30 or k141_6_4. Rhea 23424, 23425; KEGG R02060; MetaNetX MNXR102526.
- D-Glutamate <=> L-Glutamate in the cytosol. Glutamate racemase (EC 5.1.1.3), encoded by k141_88_13. Rhea 12813, 12814; KEGG R00260; MetaNetX MNXR100288.
- H2O + 1D-myo-Inositol 1-phosphate => Myo-Inositol + Phosphate in the cytosol. Myo-inositol 1-phosphatase (EC 3.1.3.25), encoded by k141_198_50. Rhea 27670, 27671; KEGG R01185; MetaNetX MNXR101570.
- H2O + Undecaprenyl diphosphate => H+ + Phosphate + Undecaprenyl phosphate in the cytosol. Undecaprenyl-diphosphatase, encoded by k141_198_26 or k141_73_11. Rhea 17069, 17070; MetaNetX MNXR105042.
- H2O + Undecaprenyl diphosphate => H+ + Phosphate + Undecaprenyl phosphate in the extracellular space. Undecaprenyl-diphosphatase (periplasm), encoded by k141_198_26. Rhea 17069, 17070; MetaNetX MNXR105042.
- GDP-D-mannose + H2O => GMP + 2 H+ + D-Mannose 1-phosphate in the cytosol. GDP-mannose phyrophosphatase (EC 3.6.1.-, 3.6.1.21), no gene assigned. Rhea 27978, 27979; KEGG R00881; MetaNetX MNXR100092.
- GDP + H+ + D-Mannose 1-phosphate => GDP-D-mannose + Phosphate in the cytosol. Mannose-1-phosphate guanylyltransferase (GDP) (EC 2.7.7.22), encoded by k141_166_27. Rhea 12905, 12906; KEGG R00883; MetaNetX MNXR101376.